Taurine and hypotaurine metabolism in Staphylococcus aureus (strain COL)
Subsystem of Path2Models BMID000000141660, a genome-scale metabolic model of Staphylococcus aureus (strain COL). It holds 5 reactions and 8 genes.
The model assigns no subsystems; reactions are grouped by the KEGG pathway of their KEGG reaction, so a group may be only a fragment of its pathway. Arrows are two-way because the pipeline did not curate directions.

- H2O + L-alanine zwitterion + NAD(+) <=> H(+) + NADH(2-) + NH4(+) + pyruvate in the intracellular. L-Alanine:NAD+ oxidoreductase (deaminating) (EC 1.4.1.1), encoded by SACOL1478 or SACOL1758.
- H2O + NAD(+) + L-glutamate <=> H(+) + NADH(2-) + NH4(+) + 2-oxoglutarate in the intracellular. L-glutamate:NAD+ oxidoreductase (deaminating) (EC 1.4.1.2, 1.4.1.3, 1.4.1.4), encoded by SACOL0961 or SACOL0514 or SACOL0515.
- CoA + acetyl phosphate(2-) <=> acetyl-CoA(4-) + phosphate in the intracellular. acetyl-CoA:phosphate acetyltransferase (EC 2.3.1.8), encoded by SACOL0634.
- taurine + (5-L-Glutamyl)-peptide <=> a peptide + 5-Glutamyl-taurine in the intracellular. (5-L-glutamyl)-peptide:taurine 5-glutamyltransferase (EC 2.3.2.2), encoded by SACOL0188.
- acetyl phosphate(2-) + ADP <=> acetate + ATP in the intracellular. ATP:acetate phosphotransferase (EC 2.7.2.1, 2.7.2.15), encoded by SACOL1760.